beta-Alanine metabolism in Pelodictyon luteolum (strain DSM 273)
Subsystem of Path2Models BMID000000141543, a genome-scale metabolic model of Pelodictyon luteolum (strain DSM 273). It holds 2 reactions and 4 genes.
The model assigns no subsystems; reactions are grouped by the KEGG pathway of their KEGG reaction, so a group may be only a fragment of its pathway. Arrows are two-way because the pipeline did not curate directions.

1. (R)-Pantoate:beta-alanine ligase (AMP-forming), EC 6.3.2.1
   H(+) + diphosphate(3-) + AMP + (R)-pantothenate <-> beta-alanine zwitterion + ATP + (R)-pantoate  (intracellular)
   Genes: Plut_1634 or MetaCyc_GHDM_1639_MONOMER
   KEGG R02473

2. L-aspartate 1-carboxy-lyase (beta-alanine-forming), EC 4.1.1.11, 4.1.1.15
   H(+) + L-aspartate(1-) <-> CO(2) + beta-alanine zwitterion  (intracellular)
   Genes: Plut_1769 or MetaCyc_GHDM_1777_MONOMER
   KEGG R00489

Genes: Plut_1634, MetaCyc_GHDM_1639_MONOMER, Plut_1769, MetaCyc_GHDM_1777_MONOMER